Path2Models BMID000000142484: Cysteine and methionine metabolism
Organism: Chlamydia trachomatis D/SotonD5
5 reactions and 6 genes.
The model assigns no subsystems; reactions are grouped by the KEGG pathway of their KEGG reaction, so a group may be only a fragment of its pathway. Arrows are two-way because the pipeline did not curate directions.

1. ATP:L-aspartate 4-phosphotransferase (MNXR861_i), EC 2.7.2.4
   ATP + L-aspartate(1-) ⇌ 4-phosphonato-L-aspartic acid(2-) + ADP  (intracellular)
   Genes: SOTOND5_00380 or MetaCyc_GJU4_383_MONOMER or MetaCyc_GJU4_713_MONOMER
   KEGG R00480

2. L-Aspartate-4-semialdehyde:NADP+ oxidoreductase (phosphorylating) (MNXR832_i), EC 1.2.1.11
   H(+) + 4-phosphonato-L-aspartic acid(2-) + NADPH ⇌ L-aspartate 4-semialdehyde + NADP(+) + phosphate  (intracellular)
   Genes: SOTOND5_00381 or MetaCyc_GJU4_384_MONOMER
   KEGG R02291

3. L-homoserine:NADP+ oxidoreductase (MNXR3045_i), EC 1.1.1.3
   H(+) + L-aspartate 4-semialdehyde + NADPH ⇌ L-homoserine zwitterion + NADP(+)  (intracellular)
   Genes: MetaCyc_GJU4_383_MONOMER
   KEGG R01775

4. 5-Methyltetrahydrofolate:L-homocysteine S-methyltransferase (MNXR3495_i), EC 2.1.1.13, 2.1.1.14
   L-methionine zwitterion + (6S)-5,6,7,8-tetrahydrofolate ⇌ homocysteine zwitterion + 5-methyltetrahydrofolate(2-)  (intracellular)
   KEGG R00946

5. L-cysteate:2-oxoglutarate aminotransferase (MNXR31786_i), EC 2.6.1.1
   2-oxoglutarate + L-cysteate(1-) ⇌ 3-sulfonatopyruvate(2-) + L-glutamate  (intracellular)
   Genes: MetaCyc_GJU4_672_MONOMER
   KEGG R02433

Genes: SOTOND5_00380, MetaCyc_GJU4_383_MONOMER, MetaCyc_GJU4_713_MONOMER, SOTOND5_00381, MetaCyc_GJU4_384_MONOMER, MetaCyc_GJU4_672_MONOMER